Pathway: Sulfur relay system - Burkholderia thailandensis H0587
KEGG pathway btz04122
Organism: Burkholderia thailandensis H0587 (Prokaryotes > Bacteria > Betaproteobacteria > Burkholderia)
Genes are placed on KEGG's reference pathway by orthology. The organism may not use every step.
Class: Genetic Information Processing > Folding, sorting and degradation

[Interactions and regulation (reference wiring, genes placed by orthology)]
- iscS activates BTL_3369 [TST].
- iscS activates BTL_2309 [tusA].
- moaD/BTL_4472 [moaD]/BTL_5423 [moaD] binds BTL_3311 [moeB]/BTL_5414 [moeZR].
- moaD/BTL_4472 [moaD]/BTL_5423 [moaD] activates BTL_1877 [MOCS2B].
- iscS activates BTL_3311 [moeB]/BTL_5414 [moeZR].

[Genes]
- iscS (BTL_1580): cysteine desulfurase IscS [K04487; EC 2.8.1.7]
- BTL_3369: rhodanese-like domain protein [K01011; EC 2.8.1.1, 2.8.1.2]
- BTL_2309: sirA-like family protein [K04085; EC 2.8.1.-]
- trmU (BTL_950): tRNA (5-methylaminomethyl-2-thiouridylate)-methyltransferase [K00566; EC 2.8.1.13]
- BTL_1877: moaE family protein [K03635; EC 2.8.1.12]
- moaA (BTL_1399): molybdenum cofactor biosynthesis protein [K03639; EC 4.1.99.22]
- BTL_4161: radical SAM superfamily protein [K03639; EC 4.1.99.22]
- moaD (BTL_1876): molybdopterin converting factor, subunit 1 [K03636]
- BTL_4472: thiS family protein [K03636]
- BTL_5423: thiS family protein [K03636]
- BTL_3311: thiF family protein [K21029; EC 2.7.7.80]
- BTL_5414: thiF family protein [K21147; EC 2.7.7.80, 2.7.7.-, 2.8.1.11, 2.8.1.-]
- moaC (BTL_3051): molybdenum cofactor biosynthesis protein [K03637; EC 4.6.1.17]
